A KEGG organism pathway
Organism: Zobellella sp. An-6 (Prokaryotes > Bacteria > other Gammaproteobacteria > Aeromonadales)
Genes are placed on KEGG's reference pathway by orthology. The organism may not use every step.
Only part of this genome's gene assignments is listed here.

Reactions:
D-Glyceraldehyde 3-phosphate <=> 3-Phospho-D-glyceroyl phosphate. D-Glyceraldehyde 3-phosphate + Orthophosphate + NAD+ <=> 3-Phospho-D-glyceroyl phosphate + NADH + H+ (R01061, EC 1.2.1.12). Catalysed by glyceraldehyde 3-phosphate dehydrogenase (phosphorylating): gapA (ACT7DK_13815).
Phosphoenolpyruvate => Pyruvate. ATP + Pyruvate <=> ADP + Phosphoenolpyruvate (R00200, EC 2.7.1.40). Catalysed by pyruvate kinase: pyk (ACT7DK_08505).
Enzyme N6-(dihydrolipoyl)lysine <=> Enzyme N6-(lipoyl)lysine. Enzyme N6-(dihydrolipoyl)lysine + NAD+ <=> Enzyme N6-(lipoyl)lysine + NADH + H+ (R07618, EC 1.8.1.4). Catalysed by dihydrolipoyl dehydrogenase: lpdA (ACT7DK_03055).
Acetate => Acetyl-CoA. ATP + Acetate + CoA <=> AMP + Diphosphate + Acetyl-CoA (R00235, EC 6.2.1.1). Catalysed by acetyl-CoA synthetase: acs (ACT7DK_04185), acsA (ACT7DK_11195).
Ethanol <=> Acetaldehyde. Ethanol + NAD+ <=> Acetaldehyde + NADH + H+ (R00754, EC 1.1.1.1). Catalysed by acetaldehyde dehydrogenase / alcohol dehydrogenase: adhE (ACT7DK_13545).
D-Glucose 1-phosphate <=> alpha-D-Glucose 6-phosphate (R00959, EC 5.4.2.2). Catalysed by phosphoglucomutase: pgm (ACT7DK_11320).
D-Glucose => alpha-D-Glucose 6-phosphate. Protein N(pi)-phospho-L-histidine + D-Glucose <=> Protein histidine + alpha-D-Glucose 6-phosphate (R02738, EC 2.7.1.199). Catalysed by sugar PTS system EIIA component: crr (ACT7DK_03915); glucose PTS system EIICB or EIICBA component: ptsG (ACT7DK_03600).
Salicin => Salicin 6-phosphate. Protein N(pi)-phospho-L-histidine + Salicin <=> Protein histidine + Salicin 6-phosphate (R04394, EC 2.7.1.-). Catalysed by sugar PTS system EIIA component: crr.
Arbutin => Arbutin 6-phosphate. Protein N(pi)-phospho-L-histidine + Arbutin <=> Protein histidine + Arbutin 6-phosphate (R05132, EC 2.7.1.-). Catalysed by sugar PTS system EIIA component: crr.

Name of this pathway: Glycolysis / Gluconeogenesis - Zobellella sp. An-6
KEGG pathway zon00010
Class: Metabolism > Carbohydrate metabolism
